A KEGG organism pathway
Organism: Ostrea edulis (European flat oyster) (Eukaryotes > Animals > other Protostomes > Mollusks)
The steps and any description are KEGG's general ones. This genome's genes are matched to them by orthology.

Reaction sequence 1:
1. Glycerone phosphate <=> D-Glyceraldehyde 3-phosphate. D-Glyceraldehyde 3-phosphate <=> Glycerone phosphate (R01015, EC 5.3.1.1). Catalysed by triosephosphate isomerase (TIM): 125663577.
2. D-Glyceraldehyde 3-phosphate <=> 3-Phospho-D-glyceroyl phosphate. D-Glyceraldehyde 3-phosphate + Orthophosphate + NAD+ <=> 3-Phospho-D-glyceroyl phosphate + NADH + H+ (R01061, EC 1.2.1.12). Catalysed by glyceraldehyde 3-phosphate dehydrogenase (phosphorylating): 125672062.
3. 3-Phospho-D-glyceroyl phosphate <=> 3-Phospho-D-glycerate. ATP + 3-Phospho-D-glycerate <=> ADP + 3-Phospho-D-glyceroyl phosphate (R01512, EC 2.7.2.3). Catalysed by phosphoglycerate kinase: 125679365.
4. 3-Phospho-D-glycerate <=> 2-Phospho-D-glycerate. 2-Phospho-D-glycerate <=> 3-Phospho-D-glycerate (R01518, EC 5.4.2.11). Catalysed by 2,3-bisphosphoglycerate-dependent phosphoglycerate mutase: 125657566.
5. 2-Phospho-D-glycerate <=> Phosphoenolpyruvate. 2-Phospho-D-glycerate <=> Phosphoenolpyruvate + H2O (R00658, EC 4.2.1.11). Catalysed by enolase 4: 125659271.
6. Phosphoenolpyruvate => Pyruvate. ATP + Pyruvate <=> ADP + Phosphoenolpyruvate (R00200, EC 2.7.1.40). Catalysed by pyruvate kinase: 125658409, 125661222.

Reaction sequence 2:
1. D-Fructose 6-phosphate + D-Glyceraldehyde 3-phosphate <=> D-Erythrose 4-phosphate + D-Xylulose 5-phosphate (R01067, EC 2.2.1.1). Catalysed by transketolase: 125655284, 125681589.
2. D-Erythrose 4-phosphate + D-Fructose 6-phosphate <=> Sedoheptulose 7-phosphate + D-Glyceraldehyde 3-phosphate. Sedoheptulose 7-phosphate + D-Glyceraldehyde 3-phosphate <=> D-Erythrose 4-phosphate + D-Fructose 6-phosphate (R08575, EC 2.2.1.2). Catalysed by transaldolase: 125674256.
3. Sedoheptulose 7-phosphate + D-Glyceraldehyde 3-phosphate <=> D-Ribose 5-phosphate + D-Xylulose 5-phosphate (R01641, EC 2.2.1.1). Catalysed by transketolase: 125655284, 125681589.
4. D-Xylulose 5-phosphate <=> D-Ribulose 5-phosphate. D-Ribulose 5-phosphate <=> D-Xylulose 5-phosphate (R01529, EC 5.1.3.1). Catalysed by ribulose-phosphate 3-epimerase: 125648008.
5. D-Ribulose 5-phosphate <=> D-Ribose 5-phosphate. D-Ribose 5-phosphate <=> D-Ribulose 5-phosphate (R01056, EC 5.3.1.6). Catalysed by ribose 5-phosphate isomerase A: 125678134.

Reaction sequence 3:
1. Oxaloacetate + Acetyl-CoA => Citrate. Citrate + CoA <=> Acetyl-CoA + H2O + Oxaloacetate (R00351, EC 2.3.3.1). Catalysed by citrate synthase: 125666250.
2. Citrate => Isocitrate. Citrate <=> cis-Aconitate + H2O (R01325, EC 4.2.1.3). Catalysed by aconitate hydratase: 125661323, 130053934. Then: Isocitrate <=> cis-Aconitate + H2O (R01900, EC 4.2.1.3). Catalysed by aconitate hydratase: 125661323, 130053934. Alternatively: Citrate <=> Isocitrate (R01324, EC 4.2.1.3). Catalysed by aconitate hydratase: 125661323, 130053934.
3. Isocitrate => 2-Oxoglutarate. Isocitrate + NADP+ <=> Oxalosuccinate + NADPH + H+ (R01899, EC 1.1.1.42). Catalysed by isocitrate dehydrogenase: 125646637, 125648050. Then: Oxalosuccinate <=> 2-Oxoglutarate + CO2 (R00268, EC 1.1.1.42). Catalysed by isocitrate dehydrogenase: 125646637, 125648050. Alternatively: Isocitrate + NADP+ <=> 2-Oxoglutarate + CO2 + NADPH + H+ (R00267, EC 1.1.1.42). Catalysed by isocitrate dehydrogenase: 125646637, 125648050. Alternatively: Isocitrate + NAD+ <=> 2-Oxoglutarate + CO2 + NADH + H+ (R00709, EC 1.1.1.41). Catalysed by isocitrate dehydrogenase (NAD+): 125650201, 125657114, 125680764.

Reaction sequence 4:
1. 3-Phospho-D-glycerate <=> 3-Phosphonooxypyruvate. 3-Phospho-D-glycerate + NAD+ <=> 3-Phosphonooxypyruvate + NADH + H+ (R01513, EC 1.1.1.95). Catalysed by D-3-phosphoglycerate dehydrogenase / 2-oxoglutarate reductase: 125665221.
2. 3-Phosphonooxypyruvate <=> O-Phospho-L-serine. O-Phospho-L-serine + 2-Oxoglutarate <=> 3-Phosphonooxypyruvate + L-Glutamate (R04173, EC 2.6.1.52). Catalysed by phosphoserine aminotransferase: 125662550.
3. O-Phospho-L-serine => L-Serine. O-Phospho-L-serine + H2O <=> L-Serine + Orthophosphate (R00582, EC 3.1.3.3). Catalysed by phosphoserine phosphatase: 125653734.

Reaction sequence 5:
1. L-Glutamate => L-Glutamyl 5-phosphate. ATP + L-Glutamate <=> ADP + L-Glutamyl 5-phosphate (R00239, EC 2.7.2.11). Catalysed by delta-1-pyrroline-5-carboxylate synthetase: 125668359.
2. L-Glutamyl 5-phosphate => L-Glutamate 5-semialdehyde. L-Glutamate 5-semialdehyde + Orthophosphate + NADP+ <=> L-Glutamyl 5-phosphate + NADPH + H+ (R03313, EC 1.2.1.41). Catalysed by delta-1-pyrroline-5-carboxylate synthetase: 125668359.
3. L-Glutamate 5-semialdehyde => (S)-1-Pyrroline-5-carboxylate. L-Glutamate 5-semialdehyde <=> (S)-1-Pyrroline-5-carboxylate + H2O (R03314). Non-enzymatic.
4. (S)-1-Pyrroline-5-carboxylate => L-Proline. L-Proline + NADP+ <=> (S)-1-Pyrroline-5-carboxylate + NADPH + H+ (R01251, EC 1.5.1.2). Catalysed by pyrroline-5-carboxylate reductase: 125645539, 125646738.

Reaction sequence 6:
1. L-Serine + L-Homocysteine => L-Cystathionine. L-Serine + L-Homocysteine <=> L-Cystathionine + H2O (R01290, EC 4.2.1.22). Catalysed by cystathionine beta-synthase: 125681670.
2. L-Cystathionine => L-Cysteine. L-Cystathionine + H2O <=> L-Cysteine + Ammonia + 2-Oxobutanoate (R01001, EC 4.4.1.1). Catalysed by cystathionine gamma-lyase: 125670493.

Reaction sequence 7 (genes listed for only part of it):
1. Ammonia => Carbamoyl phosphate. Reaction R00149. No gene is listed for this step.
2. Carbamoyl phosphate + L-Ornithine => L-Citrulline. Reaction R01398. No gene is listed for this step.
3. L-Citrulline + L-Aspartate => N-(L-Arginino)succinate. ATP + L-Citrulline + L-Aspartate <=> AMP + Diphosphate + N-(L-Arginino)succinate (R01954, EC 6.3.4.5). Catalysed by argininosuccinate synthase: 125679669.
4. N-(L-Arginino)succinate => L-Arginine + Fumarate. N-(L-Arginino)succinate <=> Fumarate + L-Arginine (R01086, EC 4.3.2.1). Catalysed by argininosuccinate lyase: 125670270.
5. L-Arginine => L-Ornithine + Urea. L-Arginine + H2O <=> L-Ornithine + Urea (R00551, EC 3.5.3.1). Catalysed by arginase: 125650739.

Further reactions:
3-Methyl-2-oxobutanoic acid <=> L-Valine. L-Valine + 2-Oxoglutarate <=> 3-Methyl-2-oxobutanoic acid + L-Glutamate (R01214, EC 2.6.1.42). Catalysed by branched-chain amino acid aminotransferase: 125683015.
(S)-3-Methyl-2-oxopentanoic acid <=> L-Isoleucine. L-Isoleucine + 2-Oxoglutarate <=> (S)-3-Methyl-2-oxopentanoic acid + L-Glutamate (R02199, EC 2.6.1.42). Catalysed by branched-chain amino acid aminotransferase: 125683015.
meso-2,6-Diaminoheptanedioate => L-Lysine. meso-2,6-Diaminoheptanedioate <=> L-Lysine + CO2 (R00451, EC 4.1.1.20). Catalysed by diaminopimelate decarboxylase: 125651883.
L-Homocysteine => L-Methionine. 5-Methyltetrahydrofolate + L-Homocysteine <=> Tetrahydrofolate + L-Methionine (R00946, EC 2.1.1.13). Catalysed by 5-methyltetrahydrofolate--homocysteine methyltransferase: 125650288.
L-Threonine => 2-Oxobutanoate. L-Threonine <=> 2-Oxobutanoate + Ammonia (R00996, EC 4.3.1.19). Catalysed by threonine dehydratase: 125670165; L-serine/L-threonine ammonia-lyase: 125649382.
L-Methionine => S-Adenosyl-L-methionine. Orthophosphate + Diphosphate + S-Adenosyl-L-methionine <=> ATP + L-Methionine + H2O (R00177, EC 2.5.1.6). Catalysed by S-adenosylmethionine synthetase: 125669268, 125681367, 130046411.
N-Acetylornithine => L-Ornithine. N-Acetylornithine + H2O <=> Acetate + L-Ornithine (R00669, EC 3.5.1.14). Catalysed by aminoacylase: 130048341.
D-Fructose 6-phosphate <=> D-Fructose 1,6-bisphosphate. ATP + D-Fructose 6-phosphate <=> ADP + D-Fructose 1,6-bisphosphate (R00756, EC 2.7.1.11). Catalysed by 6-phosphofructokinase 1: 125683091.
D-Fructose 1,6-bisphosphate <=> D-Glyceraldehyde 3-phosphate. D-Fructose 1,6-bisphosphate <=> Glycerone phosphate + D-Glyceraldehyde 3-phosphate (R01068, EC 4.1.2.13). Catalysed by fructose-bisphosphate aldolase, class I: 125674800, 125674823.
Phenylpyruvate => L-Phenylalanine. L-Phenylalanine + 2-Oxoglutarate <=> Phenylpyruvate + L-Glutamate (R00694, EC 2.6.1.1). Catalysed by aspartate aminotransferase, cytoplasmic: 125657642; aspartate aminotransferase, mitochondrial: 125667022.
3-(4-Hydroxyphenyl)pyruvate => L-Tyrosine. L-Tyrosine + 2-Oxoglutarate <=> 3-(4-Hydroxyphenyl)pyruvate + L-Glutamate (R00734, EC 2.6.1.1). Catalysed by aspartate aminotransferase, cytoplasmic: 125657642; aspartate aminotransferase, mitochondrial: 125667022.
O-Acetyl-L-serine + Hydrogen sulfide => L-Cysteine. O-Acetyl-L-serine + Hydrogen sulfide <=> L-Cysteine + Acetate (R00897, EC 2.5.1.47). Catalysed by cysteine synthase: 125650293.
D-Ribose 5-phosphate => 5-Phospho-alpha-D-ribose 1-diphosphate. ATP + D-Ribose 5-phosphate <=> AMP + 5-Phospho-alpha-D-ribose 1-diphosphate (R01049, EC 2.7.6.1). Catalysed by ribose-phosphate pyrophosphokinase: 125679745.
Pyruvate => Oxaloacetate. ATP + Pyruvate + HCO3- <=> ADP + Orthophosphate + Oxaloacetate (R00344, EC 6.4.1.1). Catalysed by pyruvate carboxylase: 125648956.
L-Aspartate <=> Oxaloacetate. L-Aspartate + 2-Oxoglutarate <=> Oxaloacetate + L-Glutamate (R00355, EC 2.6.1.1). Catalysed by aspartate aminotransferase, cytoplasmic: 125657642; aspartate aminotransferase, mitochondrial: 125667022.
L-Aspartate => L-Asparagine. ATP + L-Aspartate + L-Glutamine + H2O <=> AMP + Diphosphate + L-Asparagine + L-Glutamate (R00578, EC 6.3.5.4). Catalysed by asparagine synthase (glutamine-hydrolysing): 125666728.
L-Glutamate => L-Glutamine. ATP + L-Glutamate + Ammonia <=> ADP + Orthophosphate + L-Glutamine (R00253, EC 6.3.1.2). Catalysed by glutamine synthetase: 125677243, 125680374, 125682073, 125682074.
Glycine <=> L-Serine. 5,10-Methylenetetrahydrofolate + Glycine + H2O <=> Tetrahydrofolate + L-Serine (R00945, EC 2.1.2.1). Catalysed by glycine hydroxymethyltransferase: 125646235, 125669693.
L-Serine => Pyruvate. L-Serine <=> Pyruvate + Ammonia (R00220, EC 4.3.1.17, 4.3.1.19). Catalysed by threonine dehydratase: 125670165; L-serine/L-threonine ammonia-lyase: 125649382.
2-Oxoglutarate <=> L-Glutamate. L-Alanine + 2-Oxoglutarate <=> Pyruvate + L-Glutamate (R00258, EC 2.6.1.2). Catalysed by alanine transaminase: 125654027, 125678278.
(S)-1-Pyrroline-5-carboxylate => L-Proline. L-Proline + NAD+ <=> (S)-1-Pyrroline-5-carboxylate + NADH + H+ (R01248, EC 1.5.1.2). Catalysed by pyrroline-5-carboxylate reductase: 125645539, 125646738.
O-Phospho-L-serine => L-Cysteine. O-Phospho-L-serine + Hydrogen sulfide <=> L-Cysteine + Orthophosphate (R07274, EC 2.5.1.47). Catalysed by cysteine synthase: 125650293.
L-Phenylalanine => L-Tyrosine. Tetrahydrobiopterin + L-Phenylalanine + Oxygen <=> Dihydrobiopterin + L-Tyrosine + H2O (R01795, EC 1.14.16.1). Catalysed by phenylalanine-4-hydroxylase: 125673201.
L-Leucine <=> 4-Methyl-2-oxopentanoate. L-Leucine + 2-Oxoglutarate <=> 4-Methyl-2-oxopentanoate + L-Glutamate (R01090, EC 2.6.1.42). Catalysed by branched-chain amino acid aminotransferase: 125683015.

Other genes on the map:
125673905: uncharacterized protein LOC125673905 isoform X1 [K00264; EC 1.4.1.14]

This pathway is Biosynthesis of amino acids - Ostrea edulis (European flat oyster).
KEGG pathway oed01230
Class: Pathway map

Modules complete in this genome:
Serine biosynthesis, glycerate-3P => serine (M00020)
Cysteine biosynthesis, homocysteine + serine => cysteine (M00338)
Citrate cycle, first carbon oxidation, oxaloacetate => 2-oxoglutarate (M00010)
Glycolysis, core module involving three-carbon compounds (M00002)
PRPP biosynthesis, ribose-5P => PRPP (M00005)
Pentose phosphate pathway, non-oxidative phase, fructose-6P => ribose-5P (M00007)
Proline biosynthesis, glutamate => proline (M00015)
